Folate metabolism in Bacteroides nov ERR1022361
Subsystem of AGORA2 Bacteroides nov ERR1022361, a genome-scale metabolic model of Bacteroides nov ERR1022361, version 2.01. It holds 22 reactions and 18 genes.

- chorismate + L-glutamine → 4-amino-4-deoxychorismate + L-glutamate in the cytosol. 4-amino-4-deoxychorismate synthase (EC 2.6.1.85), encoded by ERR1022361.contigs.RAST.CDS.214 or ERR1022361.contigs.RAST.CDS.214 or ERR1022361.contigs.RAST.CDS.1639.
- 4-amino-4-deoxychorismate → 4-Aminobenzoate + H+ + Pyruvate in the cytosol. 4-aminobenzoate synthase (EC 4.1.3.38), encoded by ERR1022361.contigs.RAST.CDS.1640.
- 2-Amino-4-hydroxy-6-hydroxymethyl-7,8-dihydropteridine + 4-Aminobenzoate → Dihydropteroate + H2O in the cytosol. dihydropteroate synthase (EC 2.5.1.15), encoded by ERR1022361.contigs.RAST.CDS.3422.
- ATP + Dihydropteroate + L-glutamate → ADP + 7,8-Dihydrofolate + H+ + phosphate in the cytosol. dihydrofolate synthase (EC 6.3.2.12), encoded by ERR1022361.contigs.RAST.CDS.1380 and ERR1022361.contigs.RAST.CDS.1380.
- 7,8-Dihydrofolate + NADP+ ⇌ Folate + NADPH in the cytosol. dihydrofolate reductase (EC 1.5.1.3), encoded by ERR1022361.contigs.RAST.CDS.3160.
- 7,8-Dihydrofolate + H+ + NADPH ⇌ NADP+ + 5,6,7,8-Tetrahydrofolate in the cytosol. Dihydrofolate Reductase (EC 1.5.1.3), encoded by ERR1022361.contigs.RAST.CDS.3160.
- ATP + L-glutamate + 5,6,7,8-Tetrahydrofolate → ADP + H+ + phosphate + Tetrahydrofolyl-[Glu](2) in the cytosol. TetrahydrofolateL-glutamate gamma-ligase (ADP-forming) (EC 6.3.2.17), encoded by ERR1022361.contigs.RAST.CDS.1380 and ERR1022361.contigs.RAST.CDS.1380.
- ATP + Formate + 5,6,7,8-Tetrahydrofolate → 10-Formyltetrahydrofolate + ADP + phosphate in the cytosol. Formate-Tetrahydrofolate Ligase (EC 6.3.2.17), encoded by ERR1022361.contigs.RAST.CDS.644.
- 10-Formyltetrahydrofolate + ATP + 4 L-glutamate → 10-formyltetrahydrofolate-[Glu](5) + ADP + 3 H2O + H+ + phosphate in the cytosol. Folylpolyglutamate Synthetase (10Fthf) (EC 6.3.2.17), encoded by ERR1022361.contigs.RAST.CDS.1380 and ERR1022361.contigs.RAST.CDS.1380.
- H2O + 5,10-Methenyltetrahydrofolate ⇌ 10-Formyltetrahydrofolate + H+ in the cytosol. Methenyltetrahydrofolate Cyclohydrolase (EC 3.5.4.9), encoded by ERR1022361.contigs.RAST.CDS.644 or (ERR1022361.contigs.RAST.CDS.2746 and ERR1022361.contigs.RAST.CDS.2746).
- 2-Amino-4-hydroxy-6-hydroxymethyl-7,8-dihydropteridine diphosphate + 4-Aminobenzoate → Dihydropteroate + Diphosphate in the cytosol. dihydropteroate synthase (EC 2.5.1.15), encoded by ERR1022361.contigs.RAST.CDS.3422.
- 7,8-dihydroneopterin 3-triphosphate(4-) + 3 H2O → Dihydroneopterin + 2 H+ + 3 phosphate in the cytosol. alkaline phosphatase (Dihydroneopterin) (EC 3.1.3.1), encoded by ERR1022361.contigs.RAST.CDS.3360 or ERR1022361.contigs.RAST.CDS.1335 or ERR1022361.contigs.RAST.CDS.524.
- Dihydroneopterin → 2-Amino-4-hydroxy-6-hydroxymethyl-7,8-dihydropteridine + glycolaldehyde in the cytosol. dihydroneopterin aldolase (EC 4.1.2.25), encoded by ERR1022361.contigs.RAST.CDS.2739.
- 2-Amino-4-hydroxy-6-hydroxymethyl-7,8-dihydropteridine + ATP → 2-Amino-4-hydroxy-6-hydroxymethyl-7,8-dihydropteridine diphosphate + AMP + H+ in the cytosol. 2-amino-4-hydroxy-6-hydroxymethyldihydropteridine diphosphokinase (EC 2.7.6.3), encoded by ERR1022361.contigs.RAST.CDS.3035 or ERR1022361.contigs.RAST.CDS.2185.
- meso-2,6-Diaminoheptanedioate + H2O + NADP+ ⇌ H+ + L-2-Amino-6-oxopimelate + NADPH + Ammonium in the cytosol. Meso-diaminopimelate D-dehydrogenase (EC 1.4.1.16), encoded by ERR1022361.contigs.RAST.CDS.1038.
- 5-formyltetrahydrofolate(2-) + ATP → ADP + 5,10-Methenyltetrahydrofolate + phosphate in the cytosol. 5-Formethyltetrahydrofolate Cyclo-Ligase (EC 6.3.3.2), encoded by ERR1022361.contigs.RAST.CDS.2713.
- 5,10-Methylenetetrahydrofolate + NADP+ ⇌ 5,10-Methenyltetrahydrofolate + NADPH in the cytosol. Methylenetetrahydrofolate Dehydrogenase (NADP) (EC 1.5.1.5), encoded by ERR1022361.contigs.RAST.CDS.2746 and ERR1022361.contigs.RAST.CDS.2746.
- 5-Methyltetrahydrofolate + NADP+ ⇌ 2 H+ + 5,10-Methylenetetrahydrofolate + NADPH in the cytosol. methylenetetrahydrofolate reductase NADPH2 (EC 1.5.1.20), encoded by ERR1022361.contigs.RAST.CDS.1252.
- GTP + H2O → Formamidopyrimidine nucleoside triphosphate in the cytosol. GTP 7, 8-8, 9-Dihydrolase (EC 3.5.4.16), encoded by ERR1022361.contigs.RAST.CDS.1057.
- Formamidopyrimidine nucleoside triphosphate + H2O → 2,5-Diaminopyrimidine nucleoside triphosphate + Formate + H+ in the cytosol. Formamidopyrimidine Nucleoside Triphosphate 7, 8-8, 9-Dihydrolase (EC 3.5.4.16), encoded by ERR1022361.contigs.RAST.CDS.1057.
- 2,5-Diaminopyrimidine nucleoside triphosphate → 2,5-Diamino-6-(5-triphosphoryl-3,4-trihydroxy-2-oxopentyl)- amino-4-oxopyrimidine in the cytosol. GTP 7, 8-8, 9-Dihydrolase (EC 3.5.4.16), encoded by ERR1022361.contigs.RAST.CDS.1057.
- 7,8-dihydroneopterin 3-triphosphate(4-) + H2O → 2,5-Diamino-6-(5-triphosphoryl-3,4-trihydroxy-2-oxopentyl)- amino-4-oxopyrimidine in the cytosol. 2-Amino-4-Hydroxy-6- (Erythro-1, 2, 3-Trihydroxypropyl) Dihydropteridine Triphosphate 7, 8-8, 9-Dihydrolase (EC 3.5.4.16), encoded by ERR1022361.contigs.RAST.CDS.1057.

Genes: ERR1022361.contigs.RAST.CDS.1640, ERR1022361.contigs.RAST.CDS.214, ERR1022361.contigs.RAST.CDS.1639, ERR1022361.contigs.RAST.CDS.3360, ERR1022361.contigs.RAST.CDS.1335, ERR1022361.contigs.RAST.CDS.524, ERR1022361.contigs.RAST.CDS.1038, ERR1022361.contigs.RAST.CDS.3160, ERR1022361.contigs.RAST.CDS.1380, ERR1022361.contigs.RAST.CDS.2739, ERR1022361.contigs.RAST.CDS.3422, ERR1022361.contigs.RAST.CDS.2713, ERR1022361.contigs.RAST.CDS.644, ERR1022361.contigs.RAST.CDS.3035, ERR1022361.contigs.RAST.CDS.2185, ERR1022361.contigs.RAST.CDS.1252, ERR1022361.contigs.RAST.CDS.2746, ERR1022361.contigs.RAST.CDS.1057